One subsystem of SRR9220704.asm1 (Gibbons-Lab/2021_microbiome_course_data), a genome-scale metabolic model of an organism or community that the file does not name: 4 reactions and 5 genes.
The model file names no subsystems; reactions are grouped by the subsystem or pathway that their identifiers have in BiGG, VMH, KEGG or MetaCyc, so a group may be only a fragment of its pathway.

1. Adenosine 5'-phosphosulfate reductase;, EC 1.8.4.10
   Adenosine 5'-phosphosulfate + Reduced thioredoxin -> AMP + 2 H+ + Sulfite + Oxidized thioredoxin  (cytosol)
   Genes: k141_275_16 or k141_281_63 or k141_90_16

2. Adenosine 5  phosphosulfate reductase
   Adenosine 5'-phosphosulfate + Glutaredoxin (reduced) -> AMP + Glutaredoxin (oxidized) + 2 H+ + Sulfite  (cytosol)
   Genes: k141_260_53

3. FMNH2 dependent monooxygenase  pentanesulfonate
   Reduced FMN + O2 + Pentanesulfonate -> FMN C17H19N4O9P + H2O + H+ + Pentanal + Sulfite  (cytosol)
   Genes: k141_17_27

4. FMNH2 dependent monooxygenase
   Reduced FMN + O2 + Taurine -> Aminoacetaldehyde + FMN C17H19N4O9P + H2O + H+ + Sulfite  (cytosol)
   Genes: k141_17_27

Subsystem: Sulfur metabolism